One subsystem of AGORA 1.03 Enterococcus phoeniculicola ATCC BAA-412, a genome-scale metabolic model of Enterococcus phoeniculicola ATCC BAA-412: 3 reactions and 3 genes.

- Coproporphyrinogen III + 2 H+ + O2 → 2 CO2 + 2 H2O + Protoporphyrinogen IX in the cytosol. Coproporphyrinogen Oxidase (O2 Required) (EC 1.3.3.3), encoded by g.30366.CDS.2676.
- H2O + 4 Porphobilinogen → Hydroxymethylbilane + 4 Ammonium in the cytosol. Hydroxymethylbilane Synthase (EC 2.5.1.61, 4.3.1.8), encoded by g.30366.CDS.551.
- Hydroxymethylbilane → H2O + Uroporphyrinogen III in the cytosol. Uroporphyrinogen-Iii Synthase (EC 4.2.1.75), encoded by g.30366.CDS.541.

Subsystem: Heme synthesis